Full_Data_Base.xml (MarindeMasLab/THG_The-Human-GEM-protocol): Starch and sucrose metabolism
Organism: an organism or community that the file does not name
33 reactions and 43 genes.

1. R00299_mitochondria (R00299_m), EC 2.7.1.1
   ATP + D-Glucose -> ADP + D-Glucose 6-phosphate + H+  (mitochondrion)
   Genes: HKDC1

2. R00010_cytosol (R00010_c), EC 3.2.1.28
   alpha,alpha-Trehalose + H2O -> 2 D-Glucose  (cytosol)
   Genes: TREH

3. R00299_cytosol (R00299_c), EC 2.7.1.1
   ATP + D-Glucose -> ADP + D-Glucose 6-phosphate + H+  (cytosol)
   Genes: GCK or HK3 or HK2 or HK1 or HKDC1

4. R00303_cytosol (R00303_c), EC 3.1.3.9
   D-Glucose 6-phosphate + H2O -> D-Glucose + Orthophosphate  (cytosol)
   Genes: G6PC3 or G6PC2 or G6PC

5. R00771_cytosol (R00771_c), EC 5.3.1.9
   D-Glucose 6-phosphate -> D-Fructose 6-phosphate  (cytosol)
   Genes: TALDO1 or MPI or GPI

6. R00287_cytosol (R00287_c), EC 3.1.4.1
   UDP-glucose + H2O -> UMP + D-Glucose 1-phosphate + 2 H+  (cytosol)
   Genes: EXO1 or ITPA or ENPP1 or ENPP3

7. R08639_cytosol (R08639_c), EC 5.4.2.2
   D-Glucose 1-phosphate -> D-Glucose 6-phosphate  (cytosol)
   Genes: PGM2 or PMM2 or PMM1 or PGM1

8. R01660_cytosol (R01660_c), EC 2.7.1.106
   3-Phospho-D-glyceroyl phosphate + D-Glucose 1-phosphate -> 3-Phospho-D-glycerate + alpha-D-Glucose 1,6-bisphosphate  (cytosol)
   Genes: PGM2L1

9. R00287_lysosome (R00287_l), EC 3.1.4.1
   UDP-glucose + H2O -> UMP + D-Glucose 1-phosphate + 2 H+  (compartment l)
   Genes: ENPP1

10. R00287_nucleus (R00287_n), EC 3.1.4.1
   UDP-glucose + H2O -> UMP + D-Glucose 1-phosphate + 2 H+  (nucleus)
   Genes: EXO1 or ITPA

11. R08639_nucleus (R08639_n), EC 5.4.2.2
   D-Glucose 1-phosphate -> D-Glucose 6-phosphate  (nucleus)
   Genes: PMM2

12. R00287_extracellular (R00287_e), EC 3.1.4.1
   UDP-glucose + H2O -> UMP + D-Glucose 1-phosphate + 2 H+  (extracellular space)
   Genes: ENPP1 or ENPP3

13. R08639_extracellular (R08639_e), EC 5.4.2.2
   D-Glucose 1-phosphate -> D-Glucose 6-phosphate  (extracellular space)
   Genes: PGM2 or PGM1

14. R00771_extracellular (R00771_e), EC 5.3.1.9
   D-Glucose 6-phosphate -> D-Fructose 6-phosphate  (extracellular space)
   Genes: MPI

15. R00760_cytosol (R00760_c), EC 2.7.1.1
   ATP + D-Fructose -> ADP + D-Fructose 6-phosphate + H+  (cytosol)
   Genes: GCK or HK3 or HK2 or HK1 or HKDC1

16. R00760_mitochondria (R00760_m), EC 2.7.1.1
   ATP + D-Fructose -> ADP + D-Fructose 6-phosphate + H+  (mitochondrion)
   Genes: HKDC1

17. R02887_cytosol (R02887_c), EC 3.2.1.21
   Cellodextrin + H2O -> D-Glucose + Cellobiose  (cytosol)
   Genes: GBA3

18. R00306_cytosol (R00306_c), EC 3.2.1.21
   Cellobiose + H2O -> 2 D-Glucose  (cytosol)
   Genes: GBA3

19. R11262_extracellular (R11262_e), EC 3.2.1.1
   Maltodextrin + H2O + H+ -> Maltose  (extracellular space)
   Genes: AMY1A

20. R11262_cytosol (R11262_c), EC 3.2.1.1
   Maltodextrin + H2O + H+ -> Maltose  (cytosol)
   Genes: AMY2A

21. R00028_cytosol (R00028_c), EC 3.2.1.20
   Maltose + H2O -> 2 D-Glucose  (cytosol)
   Genes: GAA or HS or GANC or MGAM

22. R01718_cytosol (R01718_c), EC 3.2.1.10
   H2O + Isomaltose -> 2 D-Glucose  (cytosol)
   Genes: SI

23. R00303_endoplasmic reticulum (R00303_r), EC 3.1.3.9
   D-Glucose 6-phosphate + H2O -> D-Glucose + Orthophosphate  (endoplasmic reticulum)
   Genes: G6PC3 or G6PC2

24. R02112_extracellular (R02112_e), EC 3.2.1.1
   2 Starch + H2O -> Dextrin + Maltose  (extracellular space)
   Genes: AMY1A

25. R03527_cytosol (R03527_c), EC 3.2.1.21
   beta-D-Glucoside + H2O -> D-Glucose + ROH  (cytosol)
   Genes: GBA3

26. R02111_extracellular (R02111_e), EC 2.4.1.1
   Starch + Orthophosphate + H2O -> Amylose + D-Glucose 1-phosphate  (extracellular space)
   Genes: PYGB or PYGL or PYGM

27. R00292_extracellular (R00292_e), EC 2.4.1.11
   Amylose + UDP-glucose + H+ -> UDP  (extracellular space)
   Genes: PYGB or PYGL or PYGM

28. R01790_cytosol (R01790_c), EC 3.2.1.3
   2 H2O + Starch -> 2 D-Glucose  (cytosol)
   Genes: GAA or HS or GANC or MGAM

29. R00292_cytosol (R00292_c), EC 2.4.1.11
   Amylose + UDP-glucose + H+ -> UDP  (cytosol)
   Genes: PHKB or GYS2 or PHKG2 or GYS1 or PYGB or PHKA1 or PHKA2 or PYGM or PYGL or GYG2 or PHKG1 or GYG1

30. R01791_cytosol (R01791_c), EC 3.2.1.3
   2 H2O + Dextrin -> 2 D-Glucose  (cytosol)
   Genes: SI or HS or GANC or GAA or MGAM

31. R02112_cytosol (R02112_c), EC 3.2.1.1
   2 Starch + H2O -> Dextrin + Maltose  (cytosol)
   Genes: AMY2A

32. R02111_cytosol (R02111_c), EC 2.4.1.1
   Starch + Orthophosphate + H2O -> Amylose + D-Glucose 1-phosphate  (cytosol)
   Genes: PHKB or GYS2 or PHKG2 or GYS1 or PYGB or PHKA1 or PHKA2 or PYGM or PYGL or AGL or PHKG1

33. R02110_cytosol (R02110_c), EC 2.4.1.18
   Amylose -> 0.5 Starch + H2O  (cytosol)
   Genes: GBE1

Genes: GCK, HK3, HK2, HK1, HKDC1, PGM2, PMM2, PMM1, PGM1, GAA, HS, GANC, MGAM, TREH, EXO1, ITPA, ENPP1, ENPP3, GBA3, AMY1A, AMY2A, PHKB, GYS2, PHKG2, GYS1, PYGB, PHKA1, PHKA2, PYGM, PYGL, GYG2, PHKG1, GYG1, SI, G6PC3, G6PC2, G6PC, PGM2L1, TALDO1, MPI, GPI, AGL, GBE1